Cardiolipin Biosynthesis CL(15:0/16:0/21:0/24:0) (SMP0204765)

Organism: Homo sapiens
Category: Metabolic

Description:
Cardiolipin (CL) is an important component of the inner mitochondrial membrane where it constitutes about 20% of the total lipid composition. It is essential for the optimal function of numerous enzymes that are involved in mitochondrial energy metabolism (Wikipedia). Cardiolipin biosynthesis occurs mainly in the mitochondria, but there also exists an alternative synthesis route for CDP-diacylglycerol that takes place in the endoplasmic reticulum. This second route may supplement this pathway. All membrane-localized enzymes are coloured dark green in the image. First, dihydroxyacetone phosphate (or glycerone phosphate) from glycolysis is used by the cytosolic enzyme glycerol-3-phosphate dehydrogenase [NAD(+)] to synthesize sn-glycerol 3-phosphate. Second, the mitochondrial outer membrane enzyme glycerol-3-phosphate acyltransferase esterifies an acyl-group to the sn-1 position of sn-glycerol 3-phosphate to form 1-acyl-sn-glycerol 3-phosphate (lysophosphatidic acid or LPA). Third, the enzyme 1-acyl-sn-glycerol-3-phosphate acyltransferase converts LPA into phosphatidic acid (PA or 1,2-diacyl-sn-glycerol 3-phosphate) by esterifying an acyl-group to the sn-2 position of the glycerol backbone. PA is then transferred to the inner mitochondrial membrane to continue cardiolipin synthesis. Fourth, magnesium-dependent phosphatidate cytidylyltransferase catalyzes the conversion of PA into CDP-diacylglycerol. Fifth, CDP-diacylglycerol--glycerol-3-phosphate 3-phosphatidyltransferase synthesizes phosphatidylglycerophosphate (PGP). Sixth, phosphatidylglycerophosphatase and protein-tyrosine phosphatase dephosphorylates PGP to form phosphatidylglycerol (PG). Last, cardiolipin synthase catalyzes the synthesis of cardiolipin by transferring a phosphatidyl group from a second CDP-diacylglycerol to PG. It requires a divalent metal cation cofactor.

References:
PMID 16678169, PMID 21173190, PMID 22409430, PMID 16460752, PMID 24549054, PMID 7772607, PMID 14702039, PMID 17974005